One subsystem of AGORA2 Salmonella enterica subsp enterica serovar Agona str 18 H 07, a genome-scale metabolic model of Salmonella enterica subsp enterica serovar Agona str 18 H 07, version 2.01: 131 reactions and 11 genes.

1. 2-methylpropionyl-ACPmalonyl-[acyl-carrier-protein] C-acyltransferase (decarboxylating), EC 2.3.1.41
   2-methylpropionyl-ACP,isobutyryl-ACP + H+ + Malonyl-[acyl-carrier protein] => 4-methyl-3-oxo-pentanoyl-ACP + acyl carrier protein + CO2  (cytosol)
   Genes: SA18_RS21785 and SA18_RS21765

2. 4-methyl-3-oxo-pentanoyl-ACPNADP+ oxidoreductase, EC 1.1.1.100
   4-methyl-3-oxo-pentanoyl-ACP + H+ + NADPH <=> 4-methyl-3-hydroxy-pentanoyl-ACP + NADP+  (cytosol)
   Genes: SA18_RS21775

3. 3-methylbutanoyl-ACPmalonyl-[acyl-carrier-protein] C-acyltransferase (decarboxylating), EC 2.3.1.41
   3-methylbutanoyl-ACP,isovaleryl-ACP + H+ + Malonyl-[acyl-carrier protein] => 5-methyl-3-oxo-hexanoyl-ACP + acyl carrier protein + CO2  (cytosol)
   Genes: SA18_RS21785 and SA18_RS21765

4. 5-methyl-3-oxo-hexanoyl-ACPNADP+ oxidoreductase, EC 1.1.1.100
   5-methyl-3-oxo-hexanoyl-ACP + H+ + NADPH <=> 5-methyl-3-hydroxy-hexanoyl-ACP + NADP+  (cytosol)
   Genes: SA18_RS21775

5. 5-methyl-3-hydroxy-hexanoyl-ACP hydro-lyase, EC 4.2.1.59
   5-methyl-3-hydroxy-hexanoyl-ACP => 5-methyl-trans-hex-2-enoyl-ACP + H2O  (cytosol)

6. 5-methyl-trans-hex-2-enoyl-ACPNAD+ oxidoreductase (A-specific), EC 1.3.1.9
   5-methyl-trans-hex-2-enoyl-ACP + H+ + NADH => 5-methyl-hexanoyl-ACP + NAD+  (cytosol)
   Genes: SA18_RS15935

7. 5-methyl-hexanoyl-ACPmalonyl-[acyl-carrier-protein] C-acyltransferase (decarboxylating), EC 2.3.1.41
   5-methyl-hexanoyl-ACP + H+ + Malonyl-[acyl-carrier protein] => 7-methyl-3-oxo-octanoyl-ACP + acyl carrier protein + CO2  (cytosol)
   Genes: SA18_RS21765 and SA18_RS21785

8. 7-methyl-3-oxo-octanoyl-ACPNADP+ oxidoreductase, EC 1.1.1.100
   7-methyl-3-oxo-octanoyl-ACP + H+ + NADPH <=> 7-methyl-3-hydroxy-octanoyl-ACP + NADP+  (cytosol)
   Genes: SA18_RS21775

9. 7-methyl-3-hydroxy-octanoyl-ACP hydro-lyase, EC 4.2.1.59
   7-methyl-3-hydroxy-octanoyl-ACP => 7-methyl-trans-oct-2-enoyl-ACP + H2O  (cytosol)

10. 7-methyl-trans-oct-2-enoyl-ACPNAD+ oxidoreductase (A-specific), EC 1.3.1.9
   7-methyl-trans-oct-2-enoyl-ACP + H+ + NADH => 7-methyl-octanoyl-ACP + NAD+  (cytosol)
   Genes: SA18_RS15935

11. 7-methyl-octanoyl-ACPmalonyl-[acyl-carrier-protein] C-acyltransferase (decarboxylating), EC 2.3.1.41
   7-methyl-octanoyl-ACP + H+ + Malonyl-[acyl-carrier protein] => 9-methyl-3-oxo-decanoyl-ACP + acyl carrier protein + CO2  (cytosol)
   Genes: SA18_RS21785 and SA18_RS21765

12. 9-methyl-3-oxo-decanoyl-ACPNADP+ oxidoreductase, EC 1.1.1.100
   9-methyl-3-oxo-decanoyl-ACP + H+ + NADPH <=> 9-methyl-3-hydroxy-decanoyl-ACP + NADP+  (cytosol)
   Genes: SA18_RS21775

13. 9-methyl-3-hydroxy-decanoyl-ACP hydro-lyase, EC 4.2.1.59
   9-methyl-3-hydroxy-decanoyl-ACP => 9-methyl-trans-dec-2-enoyl-ACP + H2O  (cytosol)

14. 9-methyl-trans-dec-2-enoyl-ACPNAD+ oxidoreductase (A-specific), EC 1.3.1.9
   9-methyl-trans-dec-2-enoyl-ACP + H+ + NADH => 9-methyl-decanoyl-ACP + NAD+  (cytosol)
   Genes: SA18_RS15935

15. 9-methyl-decanoyl-ACPmalonyl-[acyl-carrier-protein] C-acyltransferase (decarboxylating), EC 2.3.1.41
   9-methyl-decanoyl-ACP + H+ + Malonyl-[acyl-carrier protein] => 11-methyl-3-oxo-dodecanoyl-ACP + acyl carrier protein + CO2  (cytosol)
   Genes: SA18_RS21785 and SA18_RS21765

16. 11-methyl-3-oxo-dodecanoyl-ACPNADP+ oxidoreductase, EC 1.1.1.100
   11-methyl-3-oxo-dodecanoyl-ACP + H+ + NADPH <=> 11-methyl-3-hydroxy-dodecanoyl-ACP + NADP+  (cytosol)
   Genes: SA18_RS21775

17. 11-methyl-3-hydroxy-dodecanoyl-ACP hydro-lyase, EC 4.2.1.59
   11-methyl-3-hydroxy-dodecanoyl-ACP => 11-methyl-trans-dodec-2-enoyl-ACP + H2O  (cytosol)

18. 11-methyl-trans-dodec-2-enoyl-ACPNAD+ oxidoreductase (A-specific), EC 1.3.1.9
   11-methyl-trans-dodec-2-enoyl-ACP + H+ + NADH => 11-methyl-dodecanoyl-ACP + NAD+  (cytosol)
   Genes: SA18_RS15935

19. 11-methyl-dodecanoyl-ACPmalonyl-[acyl-carrier-protein] C-acyltransferase (decarboxylating), EC 2.3.1.41
   11-methyl-dodecanoyl-ACP + H+ + Malonyl-[acyl-carrier protein] => 13-methyl-3-oxo-tetra-decanoyl-ACP + acyl carrier protein + CO2  (cytosol)
   Genes: SA18_RS21765 and SA18_RS21785

20. 13-methyl-3-oxo-tetra-decanoyl-ACPNADP+ oxidoreductase, EC 1.1.1.100
   13-methyl-3-oxo-tetra-decanoyl-ACP + H+ + NADPH <=> 13-methyl-3-hydroxy-tetra-decanoyl-ACP + NADP+  (cytosol)
   Genes: SA18_RS21775

21. 13-methyl-3-hydroxy-tetra-decanoyl-ACP hydro-lyase, EC 4.2.1.59
   13-methyl-3-hydroxy-tetra-decanoyl-ACP => 13-methyl-trans-tetra-dec-2-enoyl-ACP + H2O  (cytosol)

22. 13-methyl-trans-tetra-dec-2-enoyl-ACPNAD+ oxidoreductase (A-specific), EC 1.3.1.9
   13-methyl-trans-tetra-dec-2-enoyl-ACP + H+ + NADH => 13-methyl-tetra-decanoyl-ACP + NAD+  (cytosol)
   Genes: SA18_RS15935

23. 13-methyl-tetra-decanoyl-ACPmalonyl-[acyl-carrier-protein] C-acyltransferase (decarboxylating), EC 2.3.1.41
   13-methyl-tetra-decanoyl-ACP + H+ + Malonyl-[acyl-carrier protein] => 15-methyl-3-oxo-hexa-decanoyl-ACP + acyl carrier protein + CO2  (cytosol)
   Genes: SA18_RS21765 and SA18_RS21785

24. 15-methyl-3-oxo-hexa-decanoyl-ACPNADP+ oxidoreductase, EC 1.1.1.100
   15-methyl-3-oxo-hexa-decanoyl-ACP + H+ + NADPH <=> 15-methyl-3-hydroxy-hexa-decanoyl-ACP + NADP+  (cytosol)
   Genes: SA18_RS21775

25. 15-methyl-3-hydroxy-hexa-decanoyl-ACP hydro-lyase, EC 4.2.1.59
   15-methyl-3-hydroxy-hexa-decanoyl-ACP => 15-methyl-trans-hexa-dec-2-enoyl-ACP + H2O  (cytosol)

26. 15-methyl-trans-hexa-dec-2-enoyl-ACPNAD+ oxidoreductase (A-specific), EC 1.3.1.9
   15-methyl-trans-hexa-dec-2-enoyl-ACP + H+ + NADH => 15-methyl-hexa-decanoyl-ACP + NAD+  (cytosol)
   Genes: SA18_RS15935

27. 4-methyl-3-oxo-hexanoyl-ACPmalonyl-[acyl-carrier-protein] C-acyltransferase (decarboxylating), EC 2.3.1.41
   2-methylbutanoyl-ACP,2-methylbutyryl-ACP + H+ + Malonyl-[acyl-carrier protein] => 4-methyl-3-oxo-hexanoyl-ACP + acyl carrier protein + CO2  (cytosol)
   Genes: SA18_RS21785 and SA18_RS21765

28. 4-methyl-3-oxo-hexanoyl-ACPNADP+ oxidoreductase, EC 1.1.1.100
   4-methyl-3-oxo-hexanoyl-ACP + H+ + NADPH <=> 4-methyl-3-hydroxy-hexanoyl-ACP + NADP+  (cytosol)
   Genes: SA18_RS21775

29. 4-methyl-3-hydroxy-hexanoyl-ACP hydro-lyase, EC 4.2.1.59
   4-methyl-3-hydroxy-hexanoyl-ACP => 4-methyl-trans-hex-2-enoyl-ACP + H2O  (cytosol)

30. 4-methyl-trans-hex-2-enoyl-ACPNAD+ oxidoreductase (A-specific), EC 1.3.1.9
   4-methyl-trans-hex-2-enoyl-ACP + H+ + NADH => 4-methyl-hexanoyl-ACP + NAD+  (cytosol)
   Genes: SA18_RS15935

31. 4-methyl-hexanoyl-ACPmalonyl-[acyl-carrier-protein] C-acyltransferase (decarboxylating), EC 2.3.1.41
   4-methyl-hexanoyl-ACP + H+ + Malonyl-[acyl-carrier protein] => 6-methyl-3-oxo-octanoyl-ACP + acyl carrier protein + CO2  (cytosol)
   Genes: SA18_RS21765 and SA18_RS21785

32. 6-methyl-3-oxo-octanoyl-ACPNADP+ oxidoreductase, EC 1.1.1.100
   6-methyl-3-oxo-octanoyl-ACP + H+ + NADPH <=> 6-methyl-3-hydroxy-octanoyl-ACP + NADP+  (cytosol)
   Genes: SA18_RS21775

33. 6-methyl-3-hydroxy-octanoyl-ACP hydro-lyase, EC 4.2.1.59
   6-methyl-3-hydroxy-octanoyl-ACP => 6-methyl-trans-oct-2-enoyl-ACP + H2O  (cytosol)

34. 6-methyl-trans-oct-2-enoyl-ACPNAD+ oxidoreductase (A-specific), EC 1.3.1.9
   6-methyl-trans-oct-2-enoyl-ACP + H+ + NADH => 6-methyl-octanoyl-ACP + NAD+  (cytosol)
   Genes: SA18_RS15935

35. 6-methyl-octanoyl-ACPmalonyl-[acyl-carrier-protein] C-acyltransferase (decarboxylating), EC 2.3.1.41
   6-methyl-octanoyl-ACP + H+ + Malonyl-[acyl-carrier protein] => 8-methyl-3-oxo-decanoyl-ACP + acyl carrier protein + CO2  (cytosol)
   Genes: SA18_RS21785 and SA18_RS21765

36. 8-methyl-3-oxo-decanoyl-ACPNADP+ oxidoreductase, EC 1.1.1.100
   8-methyl-3-oxo-decanoyl-ACP + H+ + NADPH <=> 8-methyl-3-hydroxy-decanoyl-ACP + NADP+  (cytosol)
   Genes: SA18_RS21775

37. 8-methyl-3-hydroxy-decanoyl-ACP hydro-lyase, EC 4.2.1.59
   8-methyl-3-hydroxy-decanoyl-ACP => 8-methyl-trans-dec-2-enoyl-ACP + H2O  (cytosol)

38. 8-methyl-trans-dec-2-enoyl-ACPNAD+ oxidoreductase (A-specific), EC 1.3.1.9
   8-methyl-trans-dec-2-enoyl-ACP + H+ + NADH => 8-methyl-decanoyl-ACP + NAD+  (cytosol)
   Genes: SA18_RS15935

39. 8-methyl-decanoyl-ACPmalonyl-[acyl-carrier-protein] C-acyltransferase (decarboxylating), EC 2.3.1.41
   8-methyl-decanoyl-ACP + H+ + Malonyl-[acyl-carrier protein] => 10-methyl-3-oxo-dodecanoyl-ACP + acyl carrier protein + CO2  (cytosol)
   Genes: SA18_RS21765 and SA18_RS21785

40. 10-methyl-3-oxo-dodecanoyl-ACPNADP+ oxidoreductase, EC 1.1.1.100
   10-methyl-3-oxo-dodecanoyl-ACP + H+ + NADPH <=> 10-methyl-3-hydroxy-dodecanoyl-ACP + NADP+  (cytosol)
   Genes: SA18_RS21775

41. 10-methyl-3-hydroxy-dodecanoyl-ACP hydro-lyase, EC 4.2.1.59
   10-methyl-3-hydroxy-dodecanoyl-ACP => 10-methyl-trans-dodec-2-enoyl-ACP + H2O  (cytosol)

42. 10-methyl-trans-dodec-2-enoyl-ACPNAD+ oxidoreductase (A-specific), EC 1.3.1.9
   10-methyl-trans-dodec-2-enoyl-ACP + H+ + NADH => 10-methyl-dodecanoyl-ACP + NAD+  (cytosol)
   Genes: SA18_RS15935

43. 10-methyl-dodecanoyl-ACPmalonyl-[acyl-carrier-protein] C-acyltransferase (decarboxylating), EC 2.3.1.41
   10-methyl-dodecanoyl-ACP + H+ + Malonyl-[acyl-carrier protein] => 12-methyl-3-oxo-tetra-decanoyl-ACP + acyl carrier protein + CO2  (cytosol)
   Genes: SA18_RS21785 and SA18_RS21765

44. 12-methyl-3-oxo-tetra-decanoyl-ACPNADP+ oxidoreductase, EC 1.1.1.100
   12-methyl-3-oxo-tetra-decanoyl-ACP + H+ + NADPH <=> 12-methyl-3-hydroxy-tetra-decanoyl-ACP + NADP+  (cytosol)
   Genes: SA18_RS21775

45. 12-methyl-3-hydroxy-tetra-decanoyl-ACP hydro-lyase, EC 4.2.1.59
   12-methyl-3-hydroxy-tetra-decanoyl-ACP => 12-methyl-trans-tetra-dec-2-enoyl-ACP + H2O  (cytosol)

46. 12-methyl-trans-tetra-dec-2-enoyl-ACPNAD+ oxidoreductase (A-specific), EC 1.3.1.9
   12-methyl-trans-tetra-dec-2-enoyl-ACP + H+ + NADH => 12-methyl-tetra-decanoyl-ACP + NAD+  (cytosol)
   Genes: SA18_RS15935

47. 12-methyl-tetra-decanoyl-ACPmalonyl-[acyl-carrier-protein] C-acyltransferase (decarboxylating), EC 2.3.1.41
   12-methyl-tetra-decanoyl-ACP + H+ + Malonyl-[acyl-carrier protein] => 14-methyl-3-oxo-hexa-decanoyl-ACP + acyl carrier protein + CO2  (cytosol)
   Genes: SA18_RS21765 and SA18_RS21785

48. 14-methyl-3-oxo-hexa-decanoyl-ACPNADP+ oxidoreductase, EC 1.1.1.100
   14-methyl-3-oxo-hexa-decanoyl-ACP + H+ + NADPH <=> 14-methyl-3-hydroxy-hexa-decanoyl-ACP + NADP+  (cytosol)
   Genes: SA18_RS21775

49. 14-methyl-3-hydroxy-hexa-decanoyl-ACP hydro-lyase, EC 4.2.1.59
   14-methyl-3-hydroxy-hexa-decanoyl-ACP => 14-methyl-trans-hexa-dec-2-enoyl-ACP + H2O  (cytosol)

50. 14-methyl-trans-hexa-dec-2-enoyl-ACPNAD+ oxidoreductase (A-specific), EC 1.3.1.9
   14-methyl-trans-hexa-dec-2-enoyl-ACP + H+ + NADH => 14-methyl-hexa-decanoyl-ACP + NAD+  (cytosol)
   Genes: SA18_RS15935

51. 10-methyl-trans-undec-2-enoyl-ACPNAD+ oxidoreductase (A-specific), EC 1.3.1.9
   10-methyl-trans-undec-2-enoyl-ACP + H+ + NADH => 10-methyl-undecanoyl-ACP + NAD+  (cytosol)
   Genes: SA18_RS15935

52. 10-methyl-undecanoyl-ACPmalonyl-[acyl-carrier-protein] C-acyltransferase (decarboxylating), EC 2.3.1.41
   10-methyl-undecanoyl-ACP + H+ + Malonyl-[acyl-carrier protein] => 12-methyl-3-oxo-tridecanoyl-ACP + acyl carrier protein + CO2  (cytosol)
   Genes: SA18_RS21765 and SA18_RS21785

53. 12-methyl-3-oxo-tridecanoyl-ACPNADP+ oxidoreductase, EC 1.1.1.100
   12-methyl-3-oxo-tridecanoyl-ACP + H+ + NADPH <=> 12-methyl-3-hydroxy-tridecanoyl-ACP + NADP+  (cytosol)
   Genes: SA18_RS21775

54. 12-methyl-trans-tridec-2-enoyl-ACPNAD+ oxidoreductase (A-specific), EC 1.3.1.9
   12-methyl-trans-tridec-2-enoyl-ACP + H+ + NADH => 12-methyl-tridecanoyl-ACP + NAD+  (cytosol)
   Genes: SA18_RS15935

55. 12-methyl-tridecanoyl-ACPmalonyl-[acyl-carrier-protein] C-acyltransferase (decarboxylating), EC 2.3.1.41
   12-methyl-tridecanoyl-ACP + H+ + Malonyl-[acyl-carrier protein] => 14-methyl-3-oxo-pentadecanoyl-ACP + acyl carrier protein + CO2  (cytosol)
   Genes: SA18_RS21785 and SA18_RS21765

56. 14-methyl-3-oxo-pentadecanoyl-ACPNADP+ oxidoreductase, EC 1.1.1.100
   14-methyl-3-oxo-pentadecanoyl-ACP + H+ + NADPH <=> 14-methyl-3-hydroxy-pentadecanoyl-ACP + NADP+  (cytosol)
   Genes: SA18_RS21775

57. 14-methyl-trans-pentadec-2-enoyl-ACPNAD+ oxidoreductase (A-specific), EC 1.3.1.9
   14-methyl-trans-pentadec-2-enoyl-ACP + H+ + NADH => 14-methyl-pentadecanoyl-ACP + NAD+  (cytosol)
   Genes: SA18_RS15935

58. 4-methyl-trans-pent-2-enoyl-ACPNAD+ oxidoreductase (A-specific), EC 1.3.1.9
   4-methyl-trans-pent-2-enoyl-ACP + H+ + NADH => 4-methyl-pentanoyl-ACP + NAD+  (cytosol)
   Genes: SA18_RS15935

59. 4-methyl-pentanoyl-ACPmalonyl-[acyl-carrier-protein] C-acyltransferase (decarboxylating), EC 2.3.1.41
   4-methyl-pentanoyl-ACP + H+ + Malonyl-[acyl-carrier protein] => 6-methyl-3-oxo-heptanoyl-ACP + acyl carrier protein + CO2  (cytosol)
   Genes: SA18_RS21765 and SA18_RS21785

60. 6-methyl-3-oxo-heptanoyl-ACPNADP+ oxidoreductase, EC 1.1.1.100
   6-methyl-3-oxo-heptanoyl-ACP + H+ + NADPH <=> 6-methyl-3-hydroxy-heptanoyl-ACP + NADP+  (cytosol)
   Genes: SA18_RS21775

61. 6-methyl-trans-hept-2-enoyl-ACPNAD+ oxidoreductase (A-specific), EC 1.3.1.9
   6-methyl-trans-hept-2-enoyl-ACP + H+ + NADH => 6-methyl-heptanoyl-ACP + NAD+  (cytosol)
   Genes: SA18_RS15935

62. 6-methyl-heptanoyl-ACPmalonyl-[acyl-carrier-protein] C-acyltransferase (decarboxylating), EC 2.3.1.41
   6-methyl-heptanoyl-ACP + H+ + Malonyl-[acyl-carrier protein] => 8-methyl-3-oxo-nonanoyl-ACP + acyl carrier protein + CO2  (cytosol)
   Genes: SA18_RS21765 and SA18_RS21785

63. 8-methyl-3-oxo-nonanoyl-ACPNADP+ oxidoreductase, EC 1.1.1.100
   8-methyl-3-oxo-nonanoyl-ACP + H+ + NADPH <=> 8-methyl-3-hydroxy-nonanoyl-ACP + NADP+  (cytosol)
   Genes: SA18_RS21775

64. 8-methyl-trans-non-2-enoyl-ACPNAD+ oxidoreductase (A-specific), EC 1.3.1.9
   8-methyl-trans-non-2-enoyl-ACP + H+ + NADH => 8-methyl-nonanoyl-ACP + NAD+  (cytosol)
   Genes: SA18_RS15935

65. 8-methyl-nonanoyl-ACPmalonyl-[acyl-carrier-protein] C-acyltransferase (decarboxylating), EC 2.3.1.41
   8-methyl-nonanoyl-ACP + H+ + Malonyl-[acyl-carrier protein] => 10-methyl-3-oxo-undecanoyl-ACP + acyl carrier protein + CO2  (cytosol)
   Genes: SA18_RS21785 and SA18_RS21765

66. 10-methyl-3-oxo-undecanoyl-ACPNADP+ oxidoreductase, EC 1.1.1.100
   10-methyl-3-oxo-undecanoyl-ACP + H+ + NADPH <=> 10-methyl-3-hydroxy-undecanoyl-ACP + NADP+  (cytosol)
   Genes: SA18_RS21775

67. 3-hydroxyacyl-CoA dehydratase (3-hydroxyisobutyryl-CoA), EC 4.2.1.17
   2-Methylprop-2-enoyl-CoA + H2O => (S)-3-Hydroxyisobutyryl-CoA  (cytosol)
   Genes: SA18_RS22205 or SA18_RS24995

68. 2-Methylprop-2-enoyl-CoA (2-Methylbut-2-enoyl-CoA), EC 4.2.1.17
   2-methylcrotonoyl-CoA(4-) + H2O <=> (2S,3S)-3-hydroxy-2-methylbutanoyl-CoA(4-)  (cytosol)
   Genes: SA18_RS24995 or SA18_RS22205

69. 3-hydroxyacyl-CoA dehydrogenase (2-Methylacetoacetyl-CoA), EC 1.1.1.35
   (2S,3S)-3-hydroxy-2-methylbutanoyl-CoA(4-) + NAD+ <=> 2-methylacetoacetyl-CoA(4-) + H+ + NADH  (cytosol)
   Genes: ((SA18_RS22205 or SA18_RS24995) and unknown gene) or (SA18_RS22205 or SA18_RS24995)

70. Fatty-Acid- Coenzyme A Ligase (Tetradecanoate), EC 6.2.1.3
   ATP + CoA + tetradecanoate (n-C14:0) => AMP + Diphosphate + Tetradecanoyl-CoA (n-C14:0CoA)  (cytosol)
   Genes: WP_001532413.1 or SA18_RS15365

71. C160 Fatty Acid Activation, EC 6.2.1.3
   ATP + CoA + Hexadecanoate (n-C16:0) => AMP + Palmitoyl-CoA (n-C16:0CoA) + Diphosphate  (cytosol)
   Genes: WP_001532413.1 or SA18_RS15365

72. Fatty-Acid- Coenzyme A Ligase (Hexadecenoate)
   ATP + CoA + Hexadecenoate (n-C16:1) <=> AMP + Hexadecenoyl-CoA (n-C16:1CoA) + Diphosphate  (cytosol)
   Genes: SA18_RS15365 or WP_001532413.1

73. C180 Fatty Acid Activation, EC 6.2.1.3
   ATP + CoA + octadecanoate (n-C18:0) => AMP + Diphosphate + Stearoyl-CoA (n-C18:0CoA)  (cytosol)
   Genes: SA18_RS15365 or WP_001532413.1

74. C181 Fatty Acid Activation, EC 6.2.1.3
   ATP + CoA + octadecenoate (n-C18:1) => AMP + Octadecenoyl-CoA (n-C18:1CoA) + Diphosphate  (cytosol)
   Genes: SA18_RS15365 or WP_001532413.1

75. fatty-acid--CoA ligase (ANTEISO15), EC 6.2.1.3
   ATP + CoA + Fatty acid (Anteiso-C15:0) <=> fa4coa,Anteiso-C15:0 CoA Anteisopentadecanoyl-CoA + AMP + Diphosphate  (cytosol)
   Genes: SA18_RS15365 or WP_001532413.1

76. fatty-acid--CoA ligase (ANTEISO17), EC 6.2.1.3
   ATP + CoA + Fatty acid (Anteiso-C17:0) <=> fa12coa,Anteiso-C17:0 CoA Anteisoheptadecanoyl-CoA + AMP + Diphosphate  (cytosol)
   Genes: SA18_RS15365 or WP_001532413.1

77. fatty-acid--CoA ligase (ISO14), EC 6.2.1.3
   ATP + CoA + Fatty acid (Iso-C14:0) <=> AMP + fa1coa,Iso-C14:0 CoA Isotetradecanoyl-CoA + Diphosphate  (cytosol)
   Genes: WP_001532413.1 or SA18_RS15365

78. fatty-acid--CoA ligase (ISO15), EC 6.2.1.3
   ATP + CoA + Fatty acid (Iso-C15:0) <=> AMP + fa3coa,Iso-C15:0 CoA Isopentadecanoyl-CoA + Diphosphate  (cytosol)
   Genes: SA18_RS15365 or WP_001532413.1

79. fatty-acid--CoA ligase (ISO16), EC 6.2.1.3
   ATP + CoA + Fatty acid (iso-C16:0) <=> AMP + fa6coa,Iso-C16:0 CoA Isohexadecanoyl-CoA + Diphosphate  (cytosol)
   Genes: WP_001532413.1 or SA18_RS15365

80. fatty-acid--CoA ligase (ISO17), EC 6.2.1.3
   ATP + CoA + Fatty acid (Iso-C17:0) <=> AMP + fa11coa, Iso-C17:0 CoA Isoheptadecanoyl-CoA + Diphosphate  (cytosol)
   Genes: SA18_RS15365 or WP_001532413.1

81. 3-hydroxyacyl-CoA dehydrogenase (acetoacetyl-CoA), EC 1.1.1.35
   Acetoacetyl-CoA + H+ + NADH <=> (S)-3-hydroxybutanoyl-CoA(4-) + NAD+  (cytosol)
   Genes: ((SA18_RS22205 or SA18_RS24995) and unknown gene) or (SA18_RS24995 or SA18_RS22205)

82. 3-hydroxyacyl-CoA dehydratase (3-hydroxybutanoyl-CoA), EC 4.2.1.17
   (S)-3-hydroxybutanoyl-CoA(4-) <=> crotonoyl-CoA(4-) + H2O  (cytosol)
   Genes: SA18_RS22205 or SA18_RS24995

83. 3-hydroxyacyl-CoA dehydrogenase (3-oxohexanoyl-CoA), EC 1.1.1.35
   3-Oxohexanoyl-CoA + H+ + NADH <=> (S)-3-Hydroxyhexanoyl-CoA + NAD+  (cytosol)
   Genes: (unknown gene and (SA18_RS24995 or SA18_RS22205)) or (SA18_RS24995 or SA18_RS22205)

84. 3-hydroxyacyl-CoA dehydrogenase (3-oxooctanoyl-CoA), EC 1.1.1.35
   3-Oxooctanoyl-CoA + H+ + NADH <=> (S)-3-Hydroxyoctanoyl-CoA + NAD+  (cytosol)
   Genes: (unknown gene and (SA18_RS24995 or SA18_RS22205)) or (SA18_RS24995 or SA18_RS22205)

85. 3-hydroxyacyl-CoA dehydratase (3-hydroxyoctanoyl-CoA), EC 4.2.1.17
   (S)-3-Hydroxyoctanoyl-CoA <=> H2O + trans-Oct-2-enoyl-CoA  (cytosol)
   Genes: SA18_RS22205 or SA18_RS24995

86. 3-hydroxyacyl-CoA dehydrogenase (3-oxodecanoyl-CoA), EC 1.1.1.35
   3-Oxodecanoyl-CoA + H+ + NADH <=> (S)-3-Hydroxydecanoyl-CoA + NAD+  (cytosol)
   Genes: ((SA18_RS22205 or SA18_RS24995) and unknown gene) or (SA18_RS24995 or SA18_RS22205)

87. 3-hydroxyacyl-CoA dehydratase (3-hydroxydecanoyl-CoA), EC 4.2.1.17
   (S)-3-Hydroxydecanoyl-CoA <=> trans-Dec-2-enoyl-CoA + H2O  (cytosol)
   Genes: SA18_RS24995 or SA18_RS22205

88. 3-hydroxyacyl-CoA dehydrogenase (3-oxododecanoyl-CoA), EC 1.1.1.35
   3-Oxododecanoyl-CoA + H+ + NADH <=> (S)-3-Hydroxydodecanoyl-CoA + NAD+  (cytosol)
   Genes: ((SA18_RS24995 or SA18_RS22205) and unknown gene) or (SA18_RS24995 or SA18_RS22205)

89. 3-hydroxyacyl-CoA dehydratase (3-hydroxydodecanoyl-CoA), EC 4.2.1.17
   (S)-3-Hydroxydodecanoyl-CoA <=> trans-Dodec-2-enoyl-CoA + H2O  (cytosol)
   Genes: SA18_RS22205 or SA18_RS24995

90. 3-hydroxyacyl-CoA dehydrogenase (3-oxotetradecanoyl-CoA), EC 1.1.1.35
   3-Oxotetradecanoyl-CoA + H+ + NADH <=> (S)-3-Hydroxytetradecanoyl-CoA + NAD+  (cytosol)
   Genes: (unknown gene and (SA18_RS24995 or SA18_RS22205)) or (SA18_RS24995 or SA18_RS22205)

91. 3-hydroxyacyl-CoA dehydratase (3-hydroxytetradecanoyl-CoA), EC 4.2.1.17
   (S)-3-Hydroxytetradecanoyl-CoA <=> H2O + trans-Tetradec-2-enoyl-CoA  (cytosol)
   Genes: SA18_RS24995 or SA18_RS22205

92. 3-hydroxyacyl-CoA dehydrogenase (3-oxohexadecanoyl-CoA), EC 1.1.1.35
   3-oxopalmitoyl-CoA(4-) + H+ + NADH <=> (S)-3-Hydroxyhexadecanoyl-CoA + NAD+  (cytosol)
   Genes: ((SA18_RS24995 or SA18_RS22205) and unknown gene) or (SA18_RS22205 or SA18_RS24995)

93. 3-hydroxyacyl-CoA dehydratase (3-hydroxyhexadecanoyl-CoA), EC 4.2.1.17
   (S)-3-Hydroxyhexadecanoyl-CoA <=> H2O + trans-Hexadec-2-enoyl-CoA  (cytosol)
   Genes: SA18_RS24995 or SA18_RS22205

94. 3-hydroxyadipyl-CoA dehydrogenase (NADH), EC 1.1.1.35
   (3S)-3-Hydroxyadipyl-CoA + NAD+ => H+ + NADH + 3-Oxoadipyl-CoA  (cytosol)
   Genes: (unknown gene and (SA18_RS22205 or SA18_RS24995)) or (SA18_RS24995 or SA18_RS22205)

95. beta-ketoacyl-ACP synthase, EC 2.3.1.41
   Acetyl-ACP + H+ + Malonyl-[acyl-carrier protein] => acyl carrier protein + Acetoacetyl-ACP + CO2  (cytosol)
   Genes: (SA18_RS21765 and SA18_RS21785) or SA18_RS22255

96. 3-oxoacyl-[acyl-carrier-protein] reductase (n-C4:0), EC 1.1.1.100
   Acetoacetyl-ACP + H+ + NADPH <=> (3R)-3-Hydroxyacyl-[acyl-carrier protein] + NADP+  (cytosol)
   Genes: SA18_RS21775

97. 3-hydroxyacyl-[acyl-carrier-protein] dehydratase (n-C4:0), EC 4.2.1.59
   (3R)-3-Hydroxyacyl-[acyl-carrier protein] => But-2-enoyl-[acyl-carrier protein] + H2O  (cytosol)

98. enoyl-[acyl-carrier-protein] reductase (NADH) (n-C4:0), EC 1.3.1.9
   But-2-enoyl-[acyl-carrier protein] + H+ + NADH => Butyryl-ACP (n-C4:0ACP) + NAD+  (cytosol)
   Genes: SA18_RS15935

99. 3-oxoacyl-[acyl-carrier-protein] synthase (n-C6:0), EC 2.3.1.41
   Butyryl-ACP (n-C4:0ACP) + H+ + Malonyl-[acyl-carrier protein] => 3-Oxohexanoyl-[acyl-carrier protein] + acyl carrier protein + CO2  (cytosol)
   Genes: (SA18_RS21785 and SA18_RS21765) or SA18_RS22255

100. 3-oxoacyl-[acyl-carrier-protein] reductase (n-C6:0), EC 1.1.1.100
   3-Oxohexanoyl-[acyl-carrier protein] + H+ + NADPH <=> (R)-3-Hydroxyhexanoyl-[acyl-carrier protein] + NADP+  (cytosol)
   Genes: SA18_RS21775

101. 3-hydroxyacyl-[acyl-carrier-protein] dehydratase (n-C6:0), EC 4.2.1.59
   (R)-3-Hydroxyhexanoyl-[acyl-carrier protein] => H2O + trans-Hex-2-enoyl-[acyl-carrier protein]  (cytosol)

102. enoyl-[acyl-carrier-protein] reductase (NADH) (n-C6:0), EC 1.3.1.9
   H+ + NADH + trans-Hex-2-enoyl-[acyl-carrier protein] => Hexanoyl-ACP (n-C6:0ACP) + NAD+  (cytosol)
   Genes: SA18_RS15935

103. 3-oxoacyl-[acyl-carrier-protein] synthase (n-C8:0), EC 2.3.1.41
   H+ + Hexanoyl-ACP (n-C6:0ACP) + Malonyl-[acyl-carrier protein] => 3-Oxooctanoyl-[acyl-carrier protein] + acyl carrier protein + CO2  (cytosol)
   Genes: (SA18_RS21785 and SA18_RS21765) or SA18_RS22255

104. 3-oxoacyl-[acyl-carrier-protein] reductase (n-C8:0), EC 1.1.1.100
   3-Oxooctanoyl-[acyl-carrier protein] + H+ + NADPH <=> (R)-3-Hydroxyoctanoyl-[acyl-carrier protein] + NADP+  (cytosol)
   Genes: SA18_RS21775

105. 3-hydroxyacyl-[acyl-carrier-protein] dehydratase (n-C8:0), EC 4.2.1.59
   (R)-3-Hydroxyoctanoyl-[acyl-carrier protein] => H2O + trans-Oct-2-enoyl-[acyl-carrier protein]  (cytosol)

106. enoyl-[acyl-carrier-protein] reductase (NADH) (n-C8:0), EC 1.3.1.9
   H+ + NADH + trans-Oct-2-enoyl-[acyl-carrier protein] => NAD+ + Octanoyl-ACP (n-C8:0ACP)  (cytosol)
   Genes: SA18_RS15935

107. 3-oxoacyl-[acyl-carrier-protein] synthase (n-C10:0), EC 2.3.1.41
   H+ + Malonyl-[acyl-carrier protein] + Octanoyl-ACP (n-C8:0ACP) => 3-Oxodecanoyl-[acyl-carrier protein] + acyl carrier protein + CO2  (cytosol)
   Genes: (SA18_RS21785 and SA18_RS21765) or SA18_RS22255

108. 3-oxoacyl-[acyl-carrier-protein] reductase (n-C10:0), EC 1.1.1.100
   3-Oxodecanoyl-[acyl-carrier protein] + H+ + NADPH <=> (R)-3-Hydroxydecanoyl-[acyl-carrier protein] + NADP+  (cytosol)
   Genes: SA18_RS21775

109. 3-hydroxyacyl-[acyl-carrier-protein] dehydratase (n-C10:0), EC 4.2.1.59
   (R)-3-Hydroxydecanoyl-[acyl-carrier protein] => H2O + trans-Dec-2-enoyl-[acyl-carrier protein]  (cytosol)

110. enoyl-[acyl-carrier-protein] reductase (NADH) (n-C10:0), EC 1.3.1.9
   H+ + NADH + trans-Dec-2-enoyl-[acyl-carrier protein] => Decanoyl-ACP (n-C10:0ACP) + NAD+  (cytosol)
   Genes: SA18_RS15935

111. 3-oxoacyl-[acyl-carrier-protein] synthase (n-C12:0), EC 2.3.1.41
   Decanoyl-ACP (n-C10:0ACP) + H+ + Malonyl-[acyl-carrier protein] => 3-Oxododecanoyl-[acyl-carrier protein] + acyl carrier protein + CO2  (cytosol)
   Genes: (SA18_RS21765 and SA18_RS21785) or SA18_RS22255

112. 3-oxoacyl-[acyl-carrier-protein] reductase (n-C12:0), EC 1.1.1.100
   3-Oxododecanoyl-[acyl-carrier protein] + H+ + NADPH <=> (R)-3-Hydroxydodecanoyl-[acyl-carrier protein] + NADP+  (cytosol)
   Genes: SA18_RS21775

113. 3-hydroxyacyl-[acyl-carrier-protein] dehydratase (n-C12:0), EC 4.2.1.59
   (R)-3-Hydroxydodecanoyl-[acyl-carrier protein] => H2O + trans-Dodec-2-enoyl-[acyl-carrier protein]  (cytosol)

114. enoyl-[acyl-carrier-protein] reductase (NADH) (n-C12:0), EC 1.3.1.9
   H+ + NADH + trans-Dodec-2-enoyl-[acyl-carrier protein] => Dodecanoyl-ACP (n-C12:0ACP) + NAD+  (cytosol)
   Genes: SA18_RS15935

115. 3-oxoacyl-[acyl-carrier-protein] synthase (n-C14:0), EC 2.3.1.41
   Dodecanoyl-ACP (n-C12:0ACP) + H+ + Malonyl-[acyl-carrier protein] => 3-Oxotetradecanoyl-[acyl-carrier protein] + acyl carrier protein + CO2  (cytosol)
   Genes: (SA18_RS21765 and SA18_RS21785) or SA18_RS22255

116. 3-oxoacyl-[acyl-carrier-protein] reductase (n-C14:0), EC 1.1.1.100
   3-Oxotetradecanoyl-[acyl-carrier protein] + H+ + NADPH <=> (R)-3-Hydroxytetradecanoyl-[acyl-carrier protein] + NADP+  (cytosol)
   Genes: SA18_RS21775

117. 3-hydroxyacyl-[acyl-carrier-protein] dehydratase (n-C14:0), EC 4.2.1.59
   (R)-3-Hydroxytetradecanoyl-[acyl-carrier protein] => H2O + trans-Tetradec-2-enoyl-[acyl-carrier protein]  (cytosol)

118. enoyl-[acyl-carrier-protein] reductase (NADH) (n-C14:0), EC 1.3.1.9
   H+ + NADH + trans-Tetradec-2-enoyl-[acyl-carrier protein] => Myristoyl-ACP (n-C14:0ACP) + NAD+  (cytosol)
   Genes: SA18_RS15935

119. 3-oxoacyl-[acyl-carrier-protein] synthase (n-C16:0), EC 2.3.1.41
   H+ + Malonyl-[acyl-carrier protein] + Myristoyl-ACP (n-C14:0ACP) => 3-Oxohexadecanoyl-[acyl-carrier protein] + acyl carrier protein + CO2  (cytosol)
   Genes: (SA18_RS21765 and SA18_RS21785) or SA18_RS22255

120. 3-oxoacyl-[acyl-carrier-protein] reductase (n-C16:0), EC 1.1.1.100
   3-Oxohexadecanoyl-[acyl-carrier protein] + H+ + NADPH <=> R-3-hydroxypalmitoyl-[acyl-carrier protein] + NADP+  (cytosol)
   Genes: SA18_RS21775

121. 3-hydroxyacyl-[acyl-carrier-protein] dehydratase (n-C16:0), EC 4.2.1.59
   R-3-hydroxypalmitoyl-[acyl-carrier protein] => H2O + trans-Hexadec-2-enoyl-[acyl-carrier protein]  (cytosol)

122. enoyl-[acyl-carrier-protein] reductase (NADH) (n-C16:0), EC 1.3.1.9
   H+ + NADH + trans-Hexadec-2-enoyl-[acyl-carrier protein] => NAD+ + Palmitoyl-ACP (n-C16:0ACP)  (cytosol)
   Genes: SA18_RS15935

123. 3-oxoacyl-[acyl-carrier-protein] synthase (n-C18:0), EC 2.3.1.41
   H+ + Malonyl-[acyl-carrier protein] + Palmitoyl-ACP (n-C16:0ACP) => 3-Oxooctadecanoyl-[acyl-carrier protein] + acyl carrier protein + CO2  (cytosol)
   Genes: SA18_RS21765 and SA18_RS21785

124. 3-oxoacyl-[acyl-carrier-protein] reductase (n-C18:0), EC 1.1.1.100
   3-Oxooctadecanoyl-[acyl-carrier protein] + H+ + NADPH <=> (R)-3-Hydroxyoctadecanoyl-[acyl-carrier protein] + NADP+  (cytosol)
   Genes: SA18_RS21775

125. 3-hydroxyacyl-[acyl-carrier-protein] dehydratase (n-C18:0), EC 4.2.1.59
   (R)-3-Hydroxyoctadecanoyl-[acyl-carrier protein] => H2O + trans-octadec-2-enoyl-[acyl-carrier protein]  (cytosol)

126. enoyl-[acyl-carrier-protein] reductase (NADH) (n-C18:0), EC 1.3.1.9
   H+ + NADH + trans-octadec-2-enoyl-[acyl-carrier protein] => NAD+ + Octadecanoyl-ACP (n-C18:0ACP)  (cytosol)
   Genes: SA18_RS15935

127. Palmitoyl Coenzyme A Hydrolase
   docosanoylcoa + H2O <=> CoA + Behenic acid + H+  (cytosol)
   Genes: WP_000425488.1 or SA18_RS18380

128. Palmitoyl Coenzyme A Hydrolase, EC 3.1.2.2
   H2O + tetracosanoyl-CoA (n-C24:0CoA) <=> CoA + H+ + lignocerate  (cytosol)
   Genes: WP_000425488.1 or SA18_RS18380

129. RE3237
   H2O + nervonyl coenzyme A <=> CoA + H+ + nervonate  (cytosol)
   Genes: SA18_RS18380 or WP_000425488.1

130. RE3238
   11-cis-eicosenoyl-CoA + H2O <=> Eicosenoic acid + CoA + H+  (cytosol)
   Genes: WP_000425488.1 or SA18_RS18380

131. RE3239
   cis-13-docosenoyl-CoA + H2O <=> CoA + docosenoic acid (C22:1) + H+  (cytosol)
   Genes: WP_000425488.1 or SA18_RS18380

Genes: SA18_RS21775, SA18_RS21785, SA18_RS21765, SA18_RS22255, SA18_RS15935, SA18_RS22205, SA18_RS24995, WP_001532413.1, SA18_RS15365, WP_000425488.1, SA18_RS18380

Subsystem: Fatty acid synthesis